A KEGG organism pathway
Organism: Nostocoides sp. HKS02 (Prokaryotes > Bacteria > Actinomycetota > Nostocoides) (part 3 of 7)
Genes are placed on KEGG's reference pathway by orthology. The organism may not use every step.

Reaction sequence 38 (genes listed for only part of it)
3. 5'-Phosphoribosylglycinamide <=> 5'-Phosphoribosyl-N-formylglycinamide. 10-Formyltetrahydrofolate + 5'-Phosphoribosylglycinamide <=> Tetrahydrofolate + 5'-Phosphoribosyl-N-formylglycinamide (R04325, EC 2.1.2.2). Catalysed by phosphoribosylglycinamide formyltransferase 1: GKE56_00070.
4. 5'-Phosphoribosyl-N-formylglycinamide <=> 2-(Formamido)-N1-(5'-phosphoribosyl)acetamidine. ATP + 5'-Phosphoribosyl-N-formylglycinamide + L-Glutamine + H2O <=> ADP + Orthophosphate + 2-(Formamido)-N1-(5'-phosphoribosyl)acetamidine + L-Glutamate (R04463, EC 6.3.5.3). Catalysed by phosphoribosylformylglycinamidine synthase subunit PurS: purS (GKE56_13740); phosphoribosylformylglycinamidine synthase subunit PurQ / glutaminase: purQ (GKE56_13745); phosphoribosylformylglycinamidine synthase subunit PurL: purL (GKE56_13750).
5. 2-(Formamido)-N1-(5'-phosphoribosyl)acetamidine <=> Aminoimidazole ribotide. ATP + 2-(Formamido)-N1-(5'-phosphoribosyl)acetamidine <=> ADP + Orthophosphate + Aminoimidazole ribotide (R04208, EC 6.3.3.1). Catalysed by phosphoribosylformylglycinamidine cyclo-ligase: GKE56_13830.
6. Aminoimidazole ribotide <=> 5-Carboxyamino-1-(5-phospho-D-ribosyl)imidazole. ATP + Aminoimidazole ribotide + HCO3- <=> ADP + Orthophosphate + 5-Carboxyamino-1-(5-phospho-D-ribosyl)imidazole (R07404, EC 6.3.4.18). Catalysed by 5-(carboxyamino)imidazole ribonucleotide synthase: GKE56_00585.
7. 5-Carboxyamino-1-(5-phospho-D-ribosyl)imidazole <=> 1-(5-Phospho-D-ribosyl)-5-amino-4-imidazolecarboxylate (R07405, EC 5.4.99.18). Catalysed by 5-(carboxyamino)imidazole ribonucleotide mutase: purE (GKE56_00590).
8. 1-(5-Phospho-D-ribosyl)-5-amino-4-imidazolecarboxylate <=> 1-(5'-Phosphoribosyl)-5-amino-4-(N-succinocarboxamide)-imidazole. ATP + 1-(5-Phospho-D-ribosyl)-5-amino-4-imidazolecarboxylate + L-Aspartate <=> ADP + Orthophosphate + 1-(5'-Phosphoribosyl)-5-amino-4-(N-succinocarboxamide)-imidazole (R04591, EC 6.3.2.6). Catalysed by phosphoribosylaminoimidazole-succinocarboxamide synthase: GKE56_13730.
9. 1-(5'-Phosphoribosyl)-5-amino-4-(N-succinocarboxamide)-imidazole <=> 1-(5'-Phosphoribosyl)-5-amino-4-imidazolecarboxamide. 1-(5'-Phosphoribosyl)-5-amino-4-(N-succinocarboxamide)-imidazole <=> Fumarate + 1-(5'-Phosphoribosyl)-5-amino-4-imidazolecarboxamide (R04559, EC 4.3.2.2). Catalysed by adenylosuccinate lyase: purB (GKE56_12590).
10. 1-(5'-Phosphoribosyl)-5-amino-4-imidazolecarboxamide <=> 1-(5'-Phosphoribosyl)-5-formamido-4-imidazolecarboxamide. Reaction R04560 or R06975. No gene is listed for this step.
11. 1-(5'-Phosphoribosyl)-5-formamido-4-imidazolecarboxamide <=> IMP. Reaction R01127. No gene is listed for this step.

Reaction sequence 39
1. ADP <=> dADP. dADP + Thioredoxin disulfide + H2O <=> Thioredoxin + ADP (R02017, EC 1.17.4.1). Catalysed by ribonucleoside-diphosphate reductase alpha chain: GKE56_07095.
2. dADP <=> dATP. ATP + dADP <=> ADP + dATP (R01137, EC 2.7.4.6). Catalysed by nucleoside-diphosphate kinase: GKE56_02260.
3. New starting compound: GDP <=> dGDP. dGDP + Thioredoxin disulfide + H2O <=> GDP + Thioredoxin (R02019, EC 1.17.4.1). Catalysed by ribonucleoside-diphosphate reductase alpha chain: GKE56_07095.
4. dGDP <=> dGTP. ATP + dGDP <=> ADP + dGTP (R01857, EC 2.7.4.6). Catalysed by nucleoside-diphosphate kinase: GKE56_02260.
5. New starting compound: CDP <=> dCDP. dCDP + Thioredoxin disulfide + H2O <=> Thioredoxin + CDP (R02024, EC 1.17.4.1). Catalysed by ribonucleoside-diphosphate reductase alpha chain: GKE56_07095.
6. dCDP <=> dCTP. ATP + dCDP <=> ADP + dCTP (R02326, EC 2.7.4.6). Catalysed by nucleoside-diphosphate kinase: GKE56_02260.
7. New starting compound: UDP <=> dUDP. dUDP + Thioredoxin disulfide + H2O <=> Thioredoxin + UDP (R02018, EC 1.17.4.1). Catalysed by ribonucleoside-diphosphate reductase alpha chain: GKE56_07095.
8. dUDP <=> dUTP. ATP + dUDP <=> ADP + dUTP (R02331, EC 2.7.4.6). Catalysed by nucleoside-diphosphate kinase: GKE56_02260.

Reaction sequence 40 (genes listed for only part of it)
1. Oxaloacetate <=> Phosphoenolpyruvate. GTP + Oxaloacetate <=> GDP + Phosphoenolpyruvate + CO2 (R00431, EC 4.1.1.32). Catalysed by phosphoenolpyruvate carboxykinase (GTP): GKE56_12150. Alternatively: ITP + Oxaloacetate <=> IDP + Phosphoenolpyruvate + CO2 (R00726, EC 4.1.1.32). Catalysed by phosphoenolpyruvate carboxykinase (GTP): GKE56_12150.
2. Phosphoenolpyruvate <=> 2-Phospho-D-glycerate. Reaction R00658. No gene is listed for this step.
3. 2-Phospho-D-glycerate <=> 3-Phospho-D-glycerate. Reaction R01518 (GKE56_14785), as in step 8 of reaction sequence 35.
4. 3-Phospho-D-glycerate <=> 3-Phospho-D-glyceroyl phosphate. Reaction R01512 (pgk), as in step 2 of reaction sequence 31.
5. 3-Phospho-D-glyceroyl phosphate <=> D-Glyceraldehyde 3-phosphate. Reaction R01061 (gap), as in step 3 of reaction sequence 31.
6. D-Glyceraldehyde 3-phosphate <=> Glycerone phosphate. Reaction R01015 (GKE56_04045), as in step 4 of reaction sequence 31.
7. Glycerone phosphate + D-Glyceraldehyde 3-phosphate <=> D-Fructose 1,6-bisphosphate. Reaction R01068 (fbaA), as in step 5 of reaction sequence 31.
8. D-Fructose 1,6-bisphosphate <=> D-Fructose 6-phosphate. Reaction R00762 (glpX), as in step 6 of reaction sequence 31.

Reaction sequence 41 (genes listed for only part of it)
1. L-Aspartate <=> 4-Phospho-L-aspartate. Reaction R00480 (GKE56_11860), as in step 1 of reaction sequence 3.
2. 4-Phospho-L-aspartate <=> L-Aspartate 4-semialdehyde. Reaction R02291 (GKE56_02640, GKE56_11855), as in step 2 of reaction sequence 3.
3. L-Aspartate 4-semialdehyde <=> L-Homoserine. Reaction R01773 (GKE56_08590), as in step 3 of reaction sequence 8. Alternatively: Reaction R01775 (GKE56_08590), as in step 3 of reaction sequence 8.
4. L-Homoserine <=> O-Succinyl-L-homoserine. Succinyl-CoA + L-Homoserine <=> CoA + O-Succinyl-L-homoserine (R01777, EC 2.3.1.46). Catalysed by homoserine O-acetyltransferase/O-succinyltransferase: GKE56_06880.
5. O-Succinyl-L-homoserine <=> L-Cystathionine. O-Succinyl-L-homoserine + L-Cysteine <=> L-Cystathionine + Succinate (R03260, EC 2.5.1.48). Catalysed by cystathionine gamma-synthase: GKE56_08180.
6. From the product of step 3: L-Homoserine <=> O-Phospho-L-homoserine. Reaction R01771 (GKE56_08580), as in step 4 of reaction sequence 8.
7. O-Phospho-L-homoserine <=> L-Cystathionine. Reaction R13363. No gene is listed for this step.
8. L-Cystathionine <=> L-Homocysteine. Reaction R01286. No gene is listed for this step.
9. L-Homocysteine <=> L-Methionine. 5-Methyltetrahydrofolate + L-Homocysteine <=> Tetrahydrofolate + L-Methionine (R00946, EC 2.1.1.13). Catalysed by 5-methyltetrahydrofolate--homocysteine methyltransferase: metH (GKE56_04610).

Reaction sequence 42 (genes listed for only part of it)
1. L-Glutamate <=> L-Glutamyl-tRNA(Glu). Reaction R05578. No gene is listed for this step.
2. L-Glutamyl-tRNA(Glu) <=> (S)-4-Amino-5-oxopentanoate. Reaction R04109 (GKE56_11060), as in step 1 of reaction sequence 4.
3. (S)-4-Amino-5-oxopentanoate <=> 5-Aminolevulinate. Reaction R02272 (hemL), as in step 2 of reaction sequence 4.
4. 5-Aminolevulinate <=> Porphobilinogen. Reaction R00036 (hemB), as in step 3 of reaction sequence 4.
5. Porphobilinogen <=> Hydroxymethylbilane. Reaction R00084 (hemC), as in step 4 of reaction sequence 4.
6. Hydroxymethylbilane <=> Uroporphyrinogen III. Reaction R03165 (GKE56_01700, GKE56_11050), as in step 5 of reaction sequence 4.
7. Uroporphyrinogen III <=> Coproporphyrinogen III. Reaction R03197 (hemE), as in step 6 of reaction sequence 4.
8. Coproporphyrinogen III <=> Protoporphyrinogen IX. Reaction R03220 or R06895. No gene is listed for this step.
9. Protoporphyrinogen IX <=> Protoporphyrin. Protoporphyrinogen IX + 3 Oxygen <=> Protoporphyrin + 3 Hydrogen peroxide (R03222, EC 1.3.3.4). Catalysed by protoporphyrinogen/coproporphyrinogen III oxidase: hemG.
10. Protoporphyrin <=> Heme. Protoporphyrin + Fe2+ <=> Heme + 2 H+ (R00310, EC 4.98.1.1). Catalysed by protoporphyrin/coproporphyrin ferrochelatase: GKE56_06165.

Reaction sequence 43 (genes listed for only part of it)
1. L-Leucine <=> 4-Methyl-2-oxopentanoate. L-Leucine + 2-Oxoglutarate <=> 4-Methyl-2-oxopentanoate + L-Glutamate (R01090, EC 2.6.1.42). Catalysed by branched-chain amino acid aminotransferase: GKE56_05310, GKE56_08295.
2. 4-Methyl-2-oxopentanoate + Enzyme N6-(lipoyl)lysine => [Dihydrolipoyllysine-residue (2-methylpropanoyl)transferase] S-(3-methylbutanoyl)dihydrolipoyllysine. 4-Methyl-2-oxopentanoate + Thiamin diphosphate <=> 3-Methyl-1-hydroxybutyl-ThPP + CO2 (R07601, EC 1.2.4.4). Catalysed by 2-oxoisovalerate dehydrogenase E1 component subunit alpha: pdhA (GKE56_12515); 2-oxoisovalerate dehydrogenase E1 component subunit beta: GKE56_12510. Then: 3-Methyl-1-hydroxybutyl-ThPP + Enzyme N6-(lipoyl)lysine <=> [Dihydrolipoyllysine-residue (2-methylpropanoyl)transferase] S-(3-methylbutanoyl)dihydrolipoyllysine + Thiamin diphosphate (R07602, EC 1.2.4.4). Catalysed by 2-oxoisovalerate dehydrogenase E1 component subunit alpha: pdhA; 2-oxoisovalerate dehydrogenase E1 component subunit beta: GKE56_12510.
3. [Dihydrolipoyllysine-residue (2-methylpropanoyl)transferase] S-(3-methylbutanoyl)dihydrolipoyllysine <=> 3-Methylbutanoyl-CoA + Enzyme N6-(dihydrolipoyl)lysine. 3-Methylbutanoyl-CoA + Enzyme N6-(dihydrolipoyl)lysine <=> CoA + [Dihydrolipoyllysine-residue (2-methylpropanoyl)transferase] S-(3-methylbutanoyl)dihydrolipoyllysine (R04097, EC 2.3.1.168). Catalysed by 2-oxoisovalerate dehydrogenase E2 component (dihydrolipoyl transacylase): GKE56_12505.
4. Enzyme N6-(dihydrolipoyl)lysine <=> Enzyme N6-(lipoyl)lysine. Reaction R07618 (lpdA), as in step 6 of reaction sequence 30.
5. From the product of step 3: 3-Methylbutanoyl-CoA <=> 3-Methylcrotonyl-CoA. 3-Methylbutanoyl-CoA + FAD <=> 3-Methylcrotonyl-CoA + FADH2 (R04095, EC 1.3.8.7). Catalysed by acyl-CoA dehydrogenase: GKE56_12250.
6. 3-Methylcrotonyl-CoA <=> 3-Methylglutaconyl-CoA. Reaction R04138. No gene is listed for this step.
7. 3-Methylglutaconyl-CoA <=> (S)-3-Hydroxy-3-methylglutaryl-CoA. Reaction R02085. No gene is listed for this step.
8. (S)-3-Hydroxy-3-methylglutaryl-CoA <=> Acetoacetate. (S)-3-Hydroxy-3-methylglutaryl-CoA <=> Acetyl-CoA + Acetoacetate (R01360, EC 4.1.3.4). Catalysed by hydroxymethylglutaryl-CoA lyase: GKE56_15185.

Reaction sequence 44 (genes listed for only part of it)
1. Chorismate <=> Isochorismate (R01717, EC 5.4.4.2). Catalysed by menaquinone-specific isochorismate synthase: GKE56_10870.
2. Isochorismate <=> 2-Succinyl-5-enolpyruvyl-6-hydroxy-3-cyclohexene-1-carboxylate. Isochorismate + 2-Oxoglutarate <=> 2-Succinyl-5-enolpyruvyl-6-hydroxy-3-cyclohexene-1-carboxylate + CO2 (R08165, EC 2.2.1.9). Catalysed by 2-succinyl-5-enolpyruvyl-6-hydroxy-3-cyclohexene-1-carboxylate synthase: menD (GKE56_10910).
3. 2-Succinyl-5-enolpyruvyl-6-hydroxy-3-cyclohexene-1-carboxylate <=> (1R,6R)-6-Hydroxy-2-succinylcyclohexa-2,4-diene-1-carboxylate. Reaction R08166. No gene is listed for this step.
4. (1R,6R)-6-Hydroxy-2-succinylcyclohexa-2,4-diene-1-carboxylate <=> 2-Succinylbenzoate. 2-Succinylbenzoate + H2O <=> (1R,6R)-6-Hydroxy-2-succinylcyclohexa-2,4-diene-1-carboxylate (R04031, EC 4.2.1.113). Catalysed by o-succinylbenzoate synthase: GKE56_10955.
5. 2-Succinylbenzoate <=> 2-Succinylbenzoyl-CoA. ATP + 2-Succinylbenzoate + CoA <=> AMP + Diphosphate + 2-Succinylbenzoyl-CoA (R04030, EC 6.2.1.26). Catalysed by o-succinylbenzoate---CoA ligase: GKE56_10985.
6. 2-Succinylbenzoyl-CoA <=> 1,4-Dihydroxy-2-naphthoyl-CoA. 2-Succinylbenzoyl-CoA <=> 1,4-Dihydroxy-2-naphthoyl-CoA + H2O (R07263, EC 4.1.3.36). Catalysed by naphthoate synthase: GKE56_10965.
7. 1,4-Dihydroxy-2-naphthoyl-CoA <=> 1,4-Dihydroxy-2-naphthoate. Reaction R07262. No gene is listed for this step.
8. 1,4-Dihydroxy-2-naphthoate + all-trans-Polyprenyl diphosphate <=> Demethylmenaquinol. all-trans-Polyprenyl diphosphate + 1,4-Dihydroxy-2-naphthoate <=> Demethylmenaquinol + Diphosphate + CO2 (R10757, EC 2.5.1.74). Catalysed by 1,4-dihydroxy-2-naphthoate polyprenyltransferase: GKE56_10995.
9. Demethylmenaquinol <=> Menaquinol. Demethylmenaquinol + S-Adenosyl-L-methionine <=> Menaquinol + S-Adenosyl-L-homocysteine (R09736, EC 2.1.1.163). Catalysed by demethylmenaquinone methyltransferase / 2-methoxy-6-polyprenyl-1,4-benzoquinol methylase: GKE56_10865.

Reaction sequence 45 (genes listed for only part of it)
1. D-Glyceraldehyde 3-phosphate + Pyruvate <=> 1-Deoxy-D-xylulose 5-phosphate. Pyruvate + D-Glyceraldehyde 3-phosphate <=> 1-Deoxy-D-xylulose 5-phosphate + CO2 (R05636, EC 2.2.1.7). Catalysed by 1-deoxy-D-xylulose-5-phosphate synthase: dxs (GKE56_06075).
2. 1-Deoxy-D-xylulose 5-phosphate <=> 2-C-Methyl-D-erythritol 4-phosphate. 2-C-Methyl-D-erythritol 4-phosphate + NADP+ <=> 1-Deoxy-D-xylulose 5-phosphate + NADPH + H+ (R05688, EC 1.1.1.267). Catalysed by 1-deoxy-D-xylulose-5-phosphate reductoisomerase: GKE56_07770.
3. 2-C-Methyl-D-erythritol 4-phosphate <=> 4-(Cytidine 5'-diphospho)-2-C-methyl-D-erythritol. 2-C-Methyl-D-erythritol 4-phosphate + CTP <=> 4-(Cytidine 5'-diphospho)-2-C-methyl-D-erythritol + Diphosphate (R05633, EC 2.7.7.60). Catalysed by 2-C-methyl-D-erythritol 4-phosphate cytidylyltransferase: GKE56_14815.
4. 4-(Cytidine 5'-diphospho)-2-C-methyl-D-erythritol <=> 2-Phospho-4-(cytidine 5'-diphospho)-2-C-methyl-D-erythritol. Reaction R05634. No gene is listed for this step.
5. 2-Phospho-4-(cytidine 5'-diphospho)-2-C-methyl-D-erythritol <=> 2-C-Methyl-D-erythritol 2,4-cyclodiphosphate. 2-Phospho-4-(cytidine 5'-diphospho)-2-C-methyl-D-erythritol <=> 2-C-Methyl-D-erythritol 2,4-cyclodiphosphate + CMP (R05637, EC 4.6.1.12). Catalysed by 2-C-methyl-D-erythritol 2,4-cyclodiphosphate synthase: GKE56_14825.
6. 2-C-Methyl-D-erythritol 2,4-cyclodiphosphate <=> 1-Hydroxy-2-methyl-2-butenyl 4-diphosphate. 2-C-Methyl-D-erythritol 2,4-cyclodiphosphate + 2 Reduced ferredoxin <=> 1-Hydroxy-2-methyl-2-butenyl 4-diphosphate + H2O + 2 Oxidized ferredoxin (R08689, EC 1.17.7.1). Catalysed by (E)-4-hydroxy-3-methylbut-2-enyl-diphosphate synthase: ispG (GKE56_07760). Alternatively: 1-Hydroxy-2-methyl-2-butenyl 4-diphosphate + H2O + Oxidized flavodoxin <=> 2-C-Methyl-D-erythritol 2,4-cyclodiphosphate + Reduced flavodoxin (R10859, EC 1.17.7.3). Catalysed by (E)-4-hydroxy-3-methylbut-2-enyl-diphosphate synthase: ispG.
7. 1-Hydroxy-2-methyl-2-butenyl 4-diphosphate <=> Isopentenyl diphosphate. 1-Hydroxy-2-methyl-2-butenyl 4-diphosphate + 2 Reduced ferredoxin + 2 H+ <=> Isopentenyl diphosphate + 2 Oxidized ferredoxin + H2O (R05884, EC 1.17.7.4). Catalysed by 4-hydroxy-3-methylbut-2-en-1-yl diphosphate reductase: GKE56_10140.
8. Isopentenyl diphosphate <=> Dimethylallyl diphosphate. Reaction R01123. No gene is listed for this step.

Reaction sequence 46 (genes listed for only part of it)
1. Phenylacetic acid <=> Phenylacetyl-CoA. ATP + Phenylacetic acid + CoA <=> AMP + Diphosphate + Phenylacetyl-CoA (R02539, EC 6.2.1.30). Catalysed by phenylacetate-CoA ligase: paaF (GKE56_11230).
2. Phenylacetyl-CoA <=> 2-(1,2-Epoxy-1,2-dihydrophenyl)acetyl-CoA. Phenylacetyl-CoA + Oxygen + NADPH + H+ <=> 2-(1,2-Epoxy-1,2-dihydrophenyl)acetyl-CoA + H2O + NADP+ (R09838, EC 1.14.13.149). Catalysed by ring-1,2-phenylacetyl-CoA epoxidase subunit PaaB: GKE56_02350; ring-1,2-phenylacetyl-CoA epoxidase subunit PaaD: paaJ (GKE56_02360).
3. 2-(1,2-Epoxy-1,2-dihydrophenyl)acetyl-CoA <=> 2-Oxepin-2(3H)-ylideneacetyl-CoA (R09837, EC 5.3.3.18). Catalysed by 2-(1,2-epoxy-1,2-dihydrophenyl)acetyl-CoA isomerase: GKE56_09950.
4. 2-Oxepin-2(3H)-ylideneacetyl-CoA <=> 3-Oxo-5,6-dehydrosuberyl-CoA semialdehyde. Reaction R09836. No gene is listed for this step.
5. 3-Oxo-5,6-dehydrosuberyl-CoA semialdehyde <=> 3-Oxo-5,6-dehydrosuberyl-CoA. Reaction R09820. No gene is listed for this step.
6. 3-Oxo-5,6-dehydrosuberyl-CoA <=> 5-Carboxy-2-pentenoyl-CoA. 3-Oxo-5,6-dehydrosuberyl-CoA + CoA <=> 5-Carboxy-2-pentenoyl-CoA + Acetyl-CoA (R09839, EC 2.3.1.223). Catalysed by 2-(1,2-epoxy-1,2-dihydrophenyl)acetyl-CoA isomerase: GKE56_09950.
7. 5-Carboxy-2-pentenoyl-CoA <=> (3S)-3-Hydroxyadipyl-CoA. 5-Carboxy-2-pentenoyl-CoA + H2O <=> (3S)-3-Hydroxyadipyl-CoA (R06942, EC 4.2.1.17). Catalysed by enoyl-CoA hydratase: GKE56_01440.
8. (3S)-3-Hydroxyadipyl-CoA <=> 3-Oxoadipyl-CoA. (3S)-3-Hydroxyadipyl-CoA + NAD+ <=> 3-Oxoadipyl-CoA + NADH + H+ (R06941, EC 1.1.1.157). Catalysed by 3-hydroxybutyryl-CoA dehydrogenase: GKE56_08410.
9. 3-Oxoadipyl-CoA <=> Succinyl-CoA. Succinyl-CoA + Acetyl-CoA <=> CoA + 3-Oxoadipyl-CoA (R00829, EC 2.3.1.16). Catalysed by acetyl-CoA acyltransferase: GKE56_06065.

Reaction sequence 47
1. Chorismate <=> Anthranilate. Chorismate + Ammonia <=> Anthranilate + Pyruvate + H2O (R00985, EC 4.1.3.27). Catalysed by anthranilate synthase component I: GKE56_03625. Alternatively: Chorismate + L-Glutamine <=> Anthranilate + Pyruvate + L-Glutamate (R00986, EC 4.1.3.27). Catalysed by anthranilate synthase component I: GKE56_03625.
2. Anthranilate <=> N-(5-Phospho-D-ribosyl)anthranilate. N-(5-Phospho-D-ribosyl)anthranilate + Diphosphate <=> Anthranilate + 5-Phospho-alpha-D-ribose 1-diphosphate (R01073, EC 2.4.2.18). Catalysed by anthranilate phosphoribosyltransferase: trpD (GKE56_06445).
3. N-(5-Phospho-D-ribosyl)anthranilate <=> 1-(2-Carboxyphenylamino)-1-deoxy-D-ribulose 5-phosphate (R03509, EC 5.3.1.24). Catalysed by phosphoribosyl isomerase A: priA.
4. 1-(2-Carboxyphenylamino)-1-deoxy-D-ribulose 5-phosphate <=> Indoleglycerol phosphate. 1-(2-Carboxyphenylamino)-1-deoxy-D-ribulose 5-phosphate <=> Indoleglycerol phosphate + CO2 + H2O (R03508, EC 4.1.1.48). Catalysed by indole-3-glycerol phosphate synthase: trpC (GKE56_03640).
5. Indoleglycerol phosphate <=> L-Tryptophan. L-Serine + Indoleglycerol phosphate <=> L-Tryptophan + D-Glyceraldehyde 3-phosphate + H2O (R02722, EC 4.2.1.20). Catalysed by tryptophan synthase alpha chain: GKE56_03650; tryptophan synthase beta chain: trpB (GKE56_03645).

Reaction sequence 48
1. L-Glutamine <=> Carbamoyl phosphate. 2 ATP + L-Glutamine + HCO3- + H2O <=> 2 ADP + Orthophosphate + L-Glutamate + Carbamoyl phosphate (R00575, EC 6.3.5.5). Catalysed by carbamoyl-phosphate synthase large subunit: carB (GKE56_03465); carbamoyl-phosphate synthase small subunit: carA (GKE56_03460).
2. Carbamoyl phosphate <=> N-Carbamoyl-L-aspartate. Carbamoyl phosphate + L-Aspartate <=> Orthophosphate + N-Carbamoyl-L-aspartate (R01397, EC 2.1.3.2). Catalysed by aspartate carbamoyltransferase catalytic subunit: GKE56_03445.
3. N-Carbamoyl-L-aspartate <=> (S)-Dihydroorotate. (S)-Dihydroorotate + H2O <=> N-Carbamoyl-L-aspartate (R01993, EC 3.5.2.3). Catalysed by dihydroorotase: GKE56_03450.
4. (S)-Dihydroorotate <=> Orotate. (S)-Dihydroorotate + NAD+ <=> Orotate + H+ + NADH (R01869, EC 1.3.1.14). Catalysed by dihydroorotate dehydrogenase electron transfer subunit: GKE56_03470; dihydroorotate dehydrogenase (NAD+) catalytic subunit: GKE56_03475.
5. Orotate + 5-Phospho-alpha-D-ribose 1-diphosphate <=> Orotidine 5'-phosphate. Orotidine 5'-phosphate + Diphosphate <=> Orotate + 5-Phospho-alpha-D-ribose 1-diphosphate (R01870, EC 2.4.2.10). Catalysed by orotate phosphoribosyltransferase: GKE56_13660, pyrE (GKE56_15395).
6. Orotidine 5'-phosphate <=> UMP. Orotidine 5'-phosphate <=> UMP + CO2 (R00965, EC 4.1.1.23). Catalysed by orotidine-5'-phosphate decarboxylase: pyrF (GKE56_03480).

Reaction sequence 49 (genes listed for only part of it)
1. Phosphoenolpyruvate + D-Erythrose 4-phosphate <=> 2-Dehydro-3-deoxy-D-arabino-heptonate 7-phosphate. Phosphoenolpyruvate + D-Erythrose 4-phosphate + H2O <=> 2-Dehydro-3-deoxy-D-arabino-heptonate 7-phosphate + Orthophosphate (R01826, EC 2.5.1.54). Catalysed by 3-deoxy-7-phosphoheptulonate synthase: GKE56_06355.
2. 2-Dehydro-3-deoxy-D-arabino-heptonate 7-phosphate <=> 3-Dehydroquinate. Reaction R03083. No gene is listed for this step.
3. 3-Dehydroquinate <=> 3-Dehydroshikimate. 3-Dehydroquinate <=> 3-Dehydroshikimate + H2O (R03084, EC 4.2.1.10). Catalysed by 3-dehydroquinate dehydratase II: aroQ (GKE56_10565).
4. 3-Dehydroshikimate <=> Shikimate. Reaction R02413. No gene is listed for this step.
5. Shikimate <=> Shikimate 3-phosphate. ATP + Shikimate <=> ADP + Shikimate 3-phosphate (R02412, EC 2.7.1.71). Catalysed by shikimate kinase: GKE56_03420.
6. Shikimate 3-phosphate <=> 5-O-(1-Carboxyvinyl)-3-phosphoshikimate. Phosphoenolpyruvate + Shikimate 3-phosphate <=> Orthophosphate + 5-O-(1-Carboxyvinyl)-3-phosphoshikimate (R03460, EC 2.5.1.19). Catalysed by 3-phosphoshikimate 1-carboxyvinyltransferase: aroA (GKE56_08875).
7. 5-O-(1-Carboxyvinyl)-3-phosphoshikimate <=> Chorismate. 5-O-(1-Carboxyvinyl)-3-phosphoshikimate <=> Chorismate + Orthophosphate (R01714, EC 4.2.3.5). Catalysed by chorismate synthase: aroC (GKE56_03415).

Reaction sequence 50 (genes listed for only part of it)
1. D-Glucose 1-phosphate <=> ADP-glucose. ATP + D-Glucose 1-phosphate <=> Diphosphate + ADP-glucose (R00948, EC 2.7.7.27). Catalysed by glucose-1-phosphate adenylyltransferase: glgC (GKE56_04295).
2. ADP-glucose <=> Amylose. Reaction R02421. No gene is listed for this step.
3. Amylose <=> Starch (R02110, EC 2.4.1.18). Catalysed by 1,4-alpha-glucan branching enzyme: glgB (GKE56_01400); 1,4-alpha-glucan branching enzyme: GKE56_01455.
4. Starch <=> Maltodextrin. Starch + n H2O <=> (n+1) Maltodextrin (R11261, EC 3.2.1.68). Catalysed by isoamylase: glgX (GKE56_02020).
5. Maltodextrin <=> 1-alpha-D-[(1->4)-alpha-D-Glucosyl](n-1)-alpha-D-glucopyranoside (R01824, EC 5.4.99.15). Catalysed by (1->4)-alpha-D-glucan 1-alpha-D-glucosylmutase: treY (GKE56_02025).
6. 1-alpha-D-[(1->4)-alpha-D-Glucosyl](n-1)-alpha-D-glucopyranoside <=> alpha,alpha-Trehalose. 1-alpha-D-[(1->4)-alpha-D-Glucosyl](n-1)-alpha-D-glucopyranoside + H2O <=> alpha,alpha-Trehalose + Maltodextrin (R11256, EC 3.2.1.141). Catalysed by maltooligosyltrehalose trehalohydrolase: treZ (GKE56_02030).

Reaction sequence 51 (genes listed for only part of it)
1. UDP <=> dUDP. Reaction R02018 (GKE56_07095), as in step 7 of reaction sequence 39.
2. dUDP <=> dUTP. Reaction R02331 (GKE56_02260), as in step 8 of reaction sequence 39.
3. dUTP <=> dUMP. dUTP + H2O <=> dUMP + Diphosphate (R02100, EC 3.6.1.23). Catalysed by dUTP diphosphatase: GKE56_06145.
4. dUMP <=> dTMP. dUMP + 5,10-Methylenetetrahydrofolate <=> Dihydrofolate + dTMP (R02101, EC 2.1.1.45). Catalysed by thymidylate synthase: GKE56_02375.
5. dTMP <=> dTDP. Reaction R02094. No gene is listed for this step.
6. dTDP <=> dTTP. ATP + dTDP <=> ADP + dTTP (R02093, EC 2.7.4.6). Catalysed by nucleoside-diphosphate kinase: GKE56_02260.

Reaction sequence 52 (genes listed for only part of it)
1. L-Tryptophan <=> L-Formylkynurenine. L-Tryptophan + Oxygen <=> L-Formylkynurenine (R00678, EC 1.13.11.11). Catalysed by tryptophan 2,3-dioxygenase: GKE56_00485.
2. L-Formylkynurenine <=> L-Kynurenine. Reaction R01959. No gene is listed for this step.
3. L-Kynurenine <=> 3-Hydroxy-L-kynurenine. Reaction R01960. No gene is listed for this step.
4. 3-Hydroxy-L-kynurenine <=> 3-Hydroxyanthranilate. 3-Hydroxy-L-kynurenine + H2O <=> 3-Hydroxyanthranilate + L-Alanine (R02668, EC 3.7.1.3). Catalysed by kynureninase: GKE56_01735.
5. 3-Hydroxyanthranilate <=> 2-Amino-3-carboxymuconate semialdehyde. Reaction R02665. No gene is listed for this step.
6. 2-Amino-3-carboxymuconate semialdehyde <=> Quinolinate. Quinolinate + H2O <=> 2-Amino-3-carboxymuconate semialdehyde (R04293). Non-enzymatic.
7. Quinolinate <=> Nicotinate D-ribonucleotide. Reaction R03348 (nadC), as in step 3 of reaction sequence 11.
8. Nicotinate D-ribonucleotide <=> Deamino-NAD+. Reaction R03005 (GKE56_07485), as in step 4 of reaction sequence 11.
9. Deamino-NAD+ <=> NAD+. Reaction R00257 (GKE56_12810), as in step 5 of reaction sequence 11.

Reaction sequence 53 (genes listed for only part of it)
1. L-Tyrosine <=> 3-(4-Hydroxyphenyl)pyruvate. L-Tyrosine + 2-Oxoglutarate <=> 3-(4-Hydroxyphenyl)pyruvate + L-Glutamate (R00734, EC 2.6.1.9). Catalysed by histidinol-phosphate aminotransferase: GKE56_03100, GKE56_09840, hisC.
2. 3-(4-Hydroxyphenyl)pyruvate <=> Homogentisate. 3-(4-Hydroxyphenyl)pyruvate + Oxygen <=> Homogentisate + CO2 (R02521, EC 1.13.11.27). Catalysed by 4-hydroxyphenylpyruvate dioxygenase: hppD (GKE56_01670).
3. Homogentisate <=> 4-Maleylacetoacetate. Homogentisate + Oxygen <=> 4-Maleylacetoacetate (R02519, EC 1.13.11.5). Catalysed by homogentisate 1,2-dioxygenase: GKE56_01690.
4. 4-Maleylacetoacetate <=> 4-Fumarylacetoacetate. Reaction R03181. No gene is listed for this step.
5. 4-Fumarylacetoacetate <=> Acetoacetate + Fumarate. Acetoacetate + Fumarate <=> 4-Fumarylacetoacetate + H2O (R01364, EC 3.7.1.2). Catalysed by fumarylacetoacetase: fahA (GKE56_01680).

Reaction sequence 54 (genes listed for only part of it)
1. Acetyl-CoA <=> Malonyl-CoA. ATP + Acetyl-CoA + HCO3- <=> ADP + Orthophosphate + Malonyl-CoA (R00742, EC 6.4.1.2). Catalysed by acetyl-CoA/propionyl-CoA/long-chain acyl-CoA carboxylase, biotin carboxylase, biotin carboxyl carrier protein: GKE56_00480.
2. Malonyl-CoA <=> Malonyl-[acyl-carrier protein]. Malonyl-CoA + Acyl-carrier protein <=> CoA + Malonyl-[acyl-carrier protein] (R01626, EC 2.3.1.39). Catalysed by [acyl-carrier-protein] S-malonyltransferase: GKE56_02865.
3. From the substrate of step 1: Acetyl-CoA <=> Acetyl-[acyl-carrier protein]. Reaction R01624. No gene is listed for this step.
4. Acetyl-[acyl-carrier protein] + Malonyl-[acyl-carrier protein] <=> Acetoacetyl-[acp]. Acetyl-[acyl-carrier protein] + Malonyl-[acyl-carrier protein] <=> Acetoacetyl-[acp] + CO2 + Acyl-carrier protein (R04355, EC 2.3.1.179). Catalysed by 3-oxoacyl-[acyl-carrier-protein] synthase II: fabF (GKE56_02850).
- Alternative to steps 3-4: Acetyl-CoA + Malonyl-[acyl-carrier protein] <=> Acetoacetyl-[acp]. Acetyl-CoA + Malonyl-[acyl-carrier protein] <=> Acetoacetyl-[acp] + CoA + CO2 (R10707, EC 2.3.1.180). Catalysed by 3-oxoacyl-[acyl-carrier-protein] synthase III: fabH (GKE56_02860).

Reaction sequence 55 (genes listed for only part of it)
1. GTP <=> (8S)-3',8-Cyclo-7,8-dihydroguanosine 5'-triphosphate. GTP + S-Adenosyl-L-methionine + Reduced acceptor <=> (8S)-3',8-Cyclo-7,8-dihydroguanosine 5'-triphosphate + 5'-Deoxyadenosine + L-Methionine + Acceptor (R09394, EC 4.1.99.22). Catalysed by GTP 3',8-cyclase: moaA (GKE56_04235).
2. (8S)-3',8-Cyclo-7,8-dihydroguanosine 5'-triphosphate <=> Precursor Z. (8S)-3',8-Cyclo-7,8-dihydroguanosine 5'-triphosphate + H2O <=> Precursor Z + Diphosphate (R11372, EC 4.6.1.17). Catalysed by cyclic pyranopterin monophosphate synthase: moaC (GKE56_15635).
3. Precursor Z <=> Molybdopterin. Precursor Z + 2 Thiocarboxy-[sulfur-carrier protein] <=> Molybdopterin + 2 Sulfur-carrier protein (R09395, EC 2.8.1.12). Catalysed by molybdopterin synthase catalytic subunit: GKE56_09575.
4. Molybdopterin <=> Adenylated molybdopterin. Reaction R09726. No gene is listed for this step.
5. Adenylated molybdopterin <=> Molybdoenzyme molybdenum cofactor. Adenylated molybdopterin + Molybdate <=> Molybdoenzyme molybdenum cofactor + AMP + H2O (R09735, EC 2.10.1.1). Catalysed by molybdopterin molybdotransferase: GKE56_15630.

Reaction sequence 56 (genes listed for only part of it)
1. AMP <=> IMP. Reaction R00181. No gene is listed for this step.
2. IMP <=> Inosine. IMP + H2O <=> Inosine + Orthophosphate (R01126, EC 3.1.3.5). Catalysed by 5'-nucleotidase: GKE56_06310.
3. From the substrate of step 1: AMP <=> Adenosine. AMP + H2O <=> Adenosine + Orthophosphate (R00183, EC 3.1.3.5). Catalysed by 5'-nucleotidase: GKE56_06310.
4. Adenosine <=> Inosine. Adenosine + H2O <=> Inosine + Ammonia (R01560, EC 3.5.4.4). Catalysed by adenosine deaminase: GKE56_00375, GKE56_10530; purine-nucleoside/S-methyl-5'-thioadenosine phosphorylase / adenosine deaminase: pgeF (GKE56_06775).
5. Inosine <=> Hypoxanthine. Inosine + Orthophosphate <=> Hypoxanthine + alpha-D-Ribose 1-phosphate (R01863, EC 2.4.2.1). Catalysed by purine-nucleoside phosphorylase: GKE56_00445; purine-nucleoside/S-methyl-5'-thioadenosine phosphorylase / adenosine deaminase: pgeF.
6. Hypoxanthine <=> Xanthine. Reaction R01768 or R01769. No gene is listed for this step.
7. Xanthine <=> Urate. Reaction R02103 or R02107. No gene is listed for this step.

Reaction sequence 57
1. Chorismate <=> Prephenate (R01715, EC 5.4.99.5). Catalysed by chorismate mutase: GKE56_08075.
2. Prephenate <=> Phenylpyruvate. Prephenate <=> Phenylpyruvate + H2O + CO2 (R01373, EC 4.2.1.51). Catalysed by prephenate dehydratase: pheA (GKE56_12665).
3. Phenylpyruvate <=> L-Phenylalanine. L-Phenylalanine + 2-Oxoglutarate <=> Phenylpyruvate + L-Glutamate (R00694, EC 2.6.1.9). Catalysed by histidinol-phosphate aminotransferase: GKE56_03100, GKE56_09840, hisC.

Reaction sequence 58 (genes listed for only part of it)
1. L-Glutamate <=> 4-Aminobutanoate. Reaction R00261. No gene is listed for this step.
2. 4-Aminobutanoate <=> Succinate semialdehyde. 4-Aminobutanoate + 2-Oxoglutarate <=> Succinate semialdehyde + L-Glutamate (R01648, EC 2.6.1.19). Catalysed by 4-aminobutyrate aminotransferase / (S)-3-amino-2-methylpropionate transaminase / 5-aminovalerate transaminase: gabT (GKE56_15025).

The pathway described above: Metabolic pathways - Nostocoides sp. HKS02
KEGG pathway teh01100
